Naphthalene degradation in Lactobacillus taiwanensis
Subsystem of Lactobacillus taiwanensis strain 107v (Tjmoutinho/Lactobacillus), a genome-scale metabolic model of Lactobacillus taiwanensis. It holds 7 reactions and 4 genes.
The model file names no subsystems; reactions are grouped by the subsystem or pathway that their identifiers have in BiGG, VMH, KEGG or MetaCyc, so a group may be only a fragment of its pathway.

- H2O + NAD + 3-Methylsalicylaldehyde ⇌ NADH + 2 H+ + 3-Methylsalicylate in the cytosol. rxn04723 (EC 1.2.1.-), encoded by 508451_._20_._peg_._744.
- NAD + (2-Naphthyl)methanol ⇌ NADH + H+ + 2-Naphthaldehyde in the cytosol. (2-naphthyl)methanol:NAD+ oxidoreductase (EC 1.1.1.1), encoded by 508451_._20_._peg_._1226 or 508451_._20_._peg_._1316 or 508451_._20_._peg_._2152.
- H2O + NAD + 2-Naphthaldehyde ⇌ NADH + 2 H+ + 2-Naphthoic acid in the cytosol. rxn04737 (EC 1.2.1.-), encoded by 508451_._20_._peg_._744.
- H2O + NAD + Salicylaldehyde ⇌ NADH + 2 H+ + SALC in the cytosol. salicylaldehyde:NAD+ oxidoreductase (EC 1.2.1.-, 1.2.1.65), encoded by 508451_._20_._peg_._744.
- NAD + 1-Naphthalenemethanol ⇌ NADH + H+ + 1-Naphthaldehyde in the cytosol. 1-hydroxymethylnaphthalene:NAD+ oxidoreductase (EC 1.1.1.1), encoded by 508451_._20_._peg_._1226 or 508451_._20_._peg_._1316 or 508451_._20_._peg_._2152.
- H2O + NAD + 1-Naphthaldehyde ⇌ NADH + 2 H+ + 1-Naphthoic acid in the cytosol. rxn04727 (EC 1.2.1.-), encoded by 508451_._20_._peg_._744.
- H2O + NAD + 4-Hydroxymethylsalicylaldehyde ⇌ NADH + 2 H+ + 4-Hydroxymethylsalicylate in the cytosol. rxn04744 (EC 1.2.1.-), encoded by 508451_._20_._peg_._744.